AGORA2 Clostridium botulinum B1 str Okra: Butanoate metabolism
Organism: Clostridium botulinum B1 str Okra
11 reactions and 16 genes.

reaction | equation | compartment | EC | gene rule | PMID
acyl-CoA dehydrogenase (butanoyl-CoA) | crotonoyl-CoA(4-) + proton + Nicotinamide adenine dinucleotide - reduced -> Butanoyl-CoA + Nicotinamide adenine dinucleotide | cytosol | - | CLD_RS16270 or CLD_RS16750 or CLD_RS11080 | -
butyrate---acetoacetate CoA-transferase | Acetoacetate + Butanoyl-CoA <-> Acetoacetyl-CoA + Butyrate | cytosol | 2.8.3.9 | CLD_RS14350 or CLD_RS14355 | -
acetoacetyl-CoA reductase reversible | Acetoacetyl-CoA + proton + Nicotinamide adenine dinucleotide phosphate - reduced -> (S)-3-hydroxybutanoyl-CoA(4-) + Nicotinamide adenine dinucleotide phosphate | cytosol | - | (WP_003399813.1 or CLD_RS16280) or (CLD_RS16280 or WP_003399813.1) | -
(S)-3-Hydroxybutanoyl-coa[c] 3-epimerase | (S)-3-hydroxybutanoyl-CoA(4-) <-> (R)-3-hydroxybutanoyl-CoA(4-) | cytosol | 5.1.2.3 | - | -
Butyrate kinase, reversible | ATP + Butyrate <-> ADP + Butanoyl phosphate | cytosol | 2.7.2.7 | CLD_RS17510 or WP_003401518.1 or CLD_RS17520 or WP_015957983.1 | -
Phosphate butyryltransferase (EC 2.3.1.19) | Butanoyl-CoA + hydrogenphosphate <-> Butanoyl phosphate + Coenzyme A | cytosol | 2.3.1.19 | - | -
Conversion of crotonoyl-CoA to butyryl-CoA by Bcd-Etf complex | crotonoyl-CoA(4-) + Oxidized ferredoxin + 2 proton + 2 Nicotinamide adenine dinucleotide - reduced <-> Butanoyl-CoA + Reduced ferredoxin + 2 Nicotinamide adenine dinucleotide | cytosol | - | - | -
Ferredoxin:NAD oxidoreductase, generating a proton motive force | Reduced ferredoxin [cytosol] + Nicotinamide adenine dinucleotide [cytosol] <-> Oxidized ferredoxin [cytosol] + proton [extracellular space] + Nicotinamide adenine dinucleotide - reduced [cytosol] | several | 1.18.1.3 | - | -
R R butanediol dehydrogenase | R R 2 3 Butanediol + Nicotinamide adenine dinucleotide <-> (R)-Acetoin + proton + Nicotinamide adenine dinucleotide - reduced | cytosol | 1.1.1.4 | CLD_RS11200 | -
acetoin dehydrogenase complex | (R)-Acetoin + Coenzyme A + Nicotinamide adenine dinucleotide <-> Acetaldehyde + Acetyl-CoA + proton + Nicotinamide adenine dinucleotide - reduced | cytosol | 2.3.1.190 | CLD_RS08465 and CLD_RS08485 and CLD_RS08470 and CLD_RS08480 | -
(S,S)-Butane-2,3-diol:NAD+ oxidoreductase | (S,S)-2,3-Butanediol + Nicotinamide adenine dinucleotide <-> (S)-Acetoin + proton + Nicotinamide adenine dinucleotide - reduced | cytosol | 1.1.1.76 | CLD_RS11200 | -

Genes: CLD_RS16270, CLD_RS16750, CLD_RS11080, CLD_RS08465, CLD_RS08485, CLD_RS08470, CLD_RS08480, CLD_RS14350, CLD_RS14355, CLD_RS11200, CLD_RS17510, WP_003401518.1, CLD_RS17520, WP_015957983.1, WP_003399813.1, CLD_RS16280